kl2_transposed_filled_constrained (YahyaFarooqi/AntiGEM): Cell wall
Organism: Bacillus subtilis subsp. subtilis str. 168
9 reactions and 13 genes.
The model file names no subsystems; reactions are grouped by the subsystem or pathway that their identifiers have in BiGG, VMH, KEGG or MetaCyc, so a group may be only a fragment of its pathway.

- 2400 CDPglycerol + Diglucosyl 1 2 diacylglycerol + 2400 UDPglucose → 2400 CMP + 4800 H+ + Lipoteichoic acid n24 linked glucose substituted + 2400 UDP in the cytosol. Lipoteichoic acid synthesis  n24   linked  glucose substituted, no gene assigned.
- 2400 CDPglycerol + Diglucosyl 1 2 diacylglycerol + 2400 UDP-N-acetyl-D-glucosamine → 2400 CMP + 4800 H+ + Lipoteichoic acid n24 linked N acetyl D glucosamine + 2400 UDP in the cytosol. Lipoteichoic acid synthesis  n24   linked  N acetylglucosamine substituted, no gene assigned.
- 2400 CDPglycerol + Diglucosyl 1 2 diacylglycerol → 2400 CMP + 2400 H+ + Lipoteichoic acid n24 linked unsubstituted in the cytosol. Lipoteichoic acid synthesis  n24   linked  unsubstituted, no gene assigned.
- 2400 D-Alanine + 2400 ATP + 2400 CDPglycerol + Diglucosyl 1 2 diacylglycerol + 2400 H2O → 2400 AMP + 2400 CMP + 4800 H+ + Lipoteichoic acid n24 linked D alanine substituted + 2400 Diphosphate in the cytosol. Lipoteichoic acid synthesis  n24   unliked  D alanine substituted, encoded by dltA and dltB and dltC and dltD.
- Undecaprenyl-diphospho-N-acetylmuramoyl-(N-acetylglucosamine)-L-ala-D-glu-meso-2,6-diaminopimeloyl-D-ala-D-ala → H+ + Peptidoglycan subunit of Bacillus subtilis + Undecaprenyl diphosphate in the cytosol. Peptidoglycan subunit synthesis, no gene assigned.
- 45 CDPglycerol + UDP-N-acetyl-D-glucosamine + UDP-N-acetyl-D-mannosamine → 45 CMP + Glycerol teichoic acid n45 unlinked unsubstituted + 46 H+ + UDP + UMP in the cytosol. Glycerol teichoic acid  n45   unlinked  unsubstituted, encoded by tagA and tagB and tagF and tagG and tagH and tagO.
- 30 H2O + 30 UDP N acetyl D galactosamine + 30 UDPglucose → 60 H+ + Minor teichoic acid acetylgalactosamine glucose phosphate n30 + 30 UDP + 30 UMP in the cytosol. Minor teichoic acid synthesis  n30, encoded by ggaA and ggaB.
- 45 D-Alanine + 45 ATP + 45 CDPglycerol + 45 H2O + UDP-N-acetyl-D-glucosamine + UDP-N-acetyl-D-mannosamine → 45 AMP + 45 CMP + Glycerol teichoic acid n45 unlinked D ala substituted + 91 H+ + 45 Diphosphate + UDP + UMP in the cytosol. Glycerol teichoic acid  n45   unlinked  D ala substituted, encoded by dltA and dltB and dltC and dltD and tagA and tagB and tagF and tagG and tagH and tagO.
- 45 CDPglycerol + H2O + UDP-N-acetyl-D-glucosamine + UDP-N-acetyl-D-mannosamine + 45 UDPglucose → 45 CMP + Glycerol teichoic acid n45 unlinked glucose substituted + 91 H+ + 46 UDP + UMP in the cytosol. Glycerol teichoic acid  n45   unlinked  glucose substituted, encoded by tagA and tagB and tagE and tagF and tagG and tagH and tagO.